Mada106 (Talon-Jost/SynCom): capsaicin biosynthesis
Organism: an organism or community that the file does not name
33 reactions and 4 genes.

- ATP + CoA + Butyrate => PPi + H+ + AMP + Butyryl-CoA in the cytosol. Butanoate:CoA ligase (AMP-forming) (EC 6.2.1.3), encoded by gnl_DSMZ_unitig_0_quiver_consensus_1199479_1197977 or gnl_DSMZ_unitig_0_quiver_consensus_1282971_1281625 or gnl_DSMZ_unitig_0_quiver_consensus_502272_503708 or gnl_DSMZ_unitig_0_quiver_consensus_905766_904294. KEGG R01176; MetaNetX MNXR106852.
- ATP + CoA + Palmitate => PPi + H+ + AMP + Palmitoyl-CoA in the cytosol. Palmitate:CoA ligase (AMP-forming) (EC 6.2.1.3), encoded by gnl_DSMZ_unitig_0_quiver_consensus_1199479_1197977 or gnl_DSMZ_unitig_0_quiver_consensus_1282971_1281625 or gnl_DSMZ_unitig_0_quiver_consensus_502272_503708 or gnl_DSMZ_unitig_0_quiver_consensus_905766_904294. KEGG R01280; MetaNetX MNXR99153.
- ATP + CoA + fa1 => PPi + AMP + fa1coa in the cytosol. FACOAL140(ISO) (EC 6.2.1.3), encoded by gnl_DSMZ_unitig_0_quiver_consensus_1199479_1197977 or gnl_DSMZ_unitig_0_quiver_consensus_1282971_1281625 or gnl_DSMZ_unitig_0_quiver_consensus_502272_503708 or gnl_DSMZ_unitig_0_quiver_consensus_905766_904294.
- ATP + CoA + fa4 => PPi + AMP + fa4coa in the cytosol. FACOAL150(anteiso) (EC 6.2.1.3), encoded by gnl_DSMZ_unitig_0_quiver_consensus_1199479_1197977 or gnl_DSMZ_unitig_0_quiver_consensus_1282971_1281625 or gnl_DSMZ_unitig_0_quiver_consensus_502272_503708 or gnl_DSMZ_unitig_0_quiver_consensus_905766_904294.
- ATP + CoA + fa3 => PPi + AMP + fa3coa in the cytosol. FACOAL150(ISO) (EC 6.2.1.3), encoded by gnl_DSMZ_unitig_0_quiver_consensus_1199479_1197977 or gnl_DSMZ_unitig_0_quiver_consensus_1282971_1281625 or gnl_DSMZ_unitig_0_quiver_consensus_502272_503708 or gnl_DSMZ_unitig_0_quiver_consensus_905766_904294.
- ATP + CoA + fa6 => PPi + AMP + fa6coa in the cytosol. FACOAL160(ISO) (EC 6.2.1.3), encoded by gnl_DSMZ_unitig_0_quiver_consensus_1199479_1197977 or gnl_DSMZ_unitig_0_quiver_consensus_1282971_1281625 or gnl_DSMZ_unitig_0_quiver_consensus_502272_503708 or gnl_DSMZ_unitig_0_quiver_consensus_905766_904294.
- ATP + CoA + fa12 => PPi + AMP + fa12coa in the cytosol. FACOAL170(anteiso) (EC 6.2.1.3), encoded by gnl_DSMZ_unitig_0_quiver_consensus_1199479_1197977 or gnl_DSMZ_unitig_0_quiver_consensus_1282971_1281625 or gnl_DSMZ_unitig_0_quiver_consensus_502272_503708 or gnl_DSMZ_unitig_0_quiver_consensus_905766_904294.
- ATP + CoA + fa11 => PPi + AMP + fa11coa in the cytosol. FACOAL170(ISO) (EC 6.2.1.3), encoded by gnl_DSMZ_unitig_0_quiver_consensus_1199479_1197977 or gnl_DSMZ_unitig_0_quiver_consensus_1282971_1281625 or gnl_DSMZ_unitig_0_quiver_consensus_502272_503708 or gnl_DSMZ_unitig_0_quiver_consensus_905766_904294.
- ATP + CoA + Myristic acid => PPi + H+ + AMP + Myristoyl-CoA in the cytosol. acyl-coenzyme A ligase (EC 6.2.1.3), encoded by gnl_DSMZ_unitig_0_quiver_consensus_1199479_1197977 or gnl_DSMZ_unitig_0_quiver_consensus_1282971_1281625 or gnl_DSMZ_unitig_0_quiver_consensus_502272_503708 or gnl_DSMZ_unitig_0_quiver_consensus_905766_904294.
- ATP [cytosol] + CoA [cytosol] + H+ [extracellular space] + Decanoate [extracellular space] => PPi [cytosol] + 2 H+ [cytosol] + AMP [cytosol] + Decanoyl-CoA [cytosol]. fatty-acid-CoA ligase (decanoate transport via vectoral Co-A coupling) (EC 6.2.1.3), encoded by gnl_DSMZ_unitig_0_quiver_consensus_1199479_1197977 or gnl_DSMZ_unitig_0_quiver_consensus_1282971_1281625 or gnl_DSMZ_unitig_0_quiver_consensus_502272_503708 or gnl_DSMZ_unitig_0_quiver_consensus_905766_904294.
- ATP [cytosol] + CoA [cytosol] + H+ [extracellular space] + ddca [extracellular space] => PPi [cytosol] + 2 H+ [cytosol] + AMP [cytosol] + Lauroyl-CoA [cytosol]. fatty-acid-CoA ligase (dodecanoate transport via vectoral Co-A coupling) (EC 6.2.1.3), encoded by gnl_DSMZ_unitig_0_quiver_consensus_1199479_1197977 or gnl_DSMZ_unitig_0_quiver_consensus_1282971_1281625 or gnl_DSMZ_unitig_0_quiver_consensus_502272_503708 or gnl_DSMZ_unitig_0_quiver_consensus_905766_904294.
- ATP [cytosol] + CoA [cytosol] + H+ [extracellular space] + Myristic acid [extracellular space] => PPi [cytosol] + 2 H+ [cytosol] + AMP [cytosol] + Myristoyl-CoA [cytosol]. fatty-acid-CoA ligase (tetradecanoate transport via vectoral Co-A coupling) (EC 6.2.1.3), encoded by gnl_DSMZ_unitig_0_quiver_consensus_1199479_1197977 or gnl_DSMZ_unitig_0_quiver_consensus_1282971_1281625 or gnl_DSMZ_unitig_0_quiver_consensus_502272_503708 or gnl_DSMZ_unitig_0_quiver_consensus_905766_904294.
- ATP [cytosol] + CoA [cytosol] + H+ [extracellular space] + tetradecenoate [extracellular space] => PPi [cytosol] + H+ [cytosol] + AMP [cytosol] + Tetradecenoyl-CoA [cytosol]. fatty-acid-CoA ligase (tetradecenoate transport via vectoral Co-A coupling) (EC 6.2.1.3), encoded by gnl_DSMZ_unitig_0_quiver_consensus_1199479_1197977 or gnl_DSMZ_unitig_0_quiver_consensus_1282971_1281625 or gnl_DSMZ_unitig_0_quiver_consensus_502272_503708 or gnl_DSMZ_unitig_0_quiver_consensus_905766_904294.
- ATP [cytosol] + CoA [cytosol] + H+ [extracellular space] + Palmitate [extracellular space] => PPi [cytosol] + 2 H+ [cytosol] + AMP [cytosol] + Palmitoyl-CoA [cytosol]. fatty-acid-CoA ligase (hexadecanoate transport via vectoral Co-A coupling) (EC 6.2.1.3), encoded by gnl_DSMZ_unitig_0_quiver_consensus_1199479_1197977 or gnl_DSMZ_unitig_0_quiver_consensus_1282971_1281625 or gnl_DSMZ_unitig_0_quiver_consensus_502272_503708 or gnl_DSMZ_unitig_0_quiver_consensus_905766_904294.
- ATP [cytosol] + CoA [cytosol] + H+ [extracellular space] + hexadecenoate [extracellular space] => PPi [cytosol] + H+ [cytosol] + AMP [cytosol] + Hexadecenoyl-CoA [cytosol]. fatty-acid-CoA ligase (hexadecenoate transport via vectoral Co-A coupling) (EC 6.2.1.3), encoded by gnl_DSMZ_unitig_0_quiver_consensus_1199479_1197977 or gnl_DSMZ_unitig_0_quiver_consensus_1282971_1281625 or gnl_DSMZ_unitig_0_quiver_consensus_502272_503708 or gnl_DSMZ_unitig_0_quiver_consensus_905766_904294.
- ATP [cytosol] + CoA [cytosol] + H+ [extracellular space] + ocdca [extracellular space] => PPi [cytosol] + 2 H+ [cytosol] + AMP [cytosol] + strcoa [cytosol]. fatty-acid-CoA ligase (octadecanoate transport via vectoral Co-A coupling) (EC 6.2.1.3), encoded by gnl_DSMZ_unitig_0_quiver_consensus_1199479_1197977 or gnl_DSMZ_unitig_0_quiver_consensus_1282971_1281625 or gnl_DSMZ_unitig_0_quiver_consensus_502272_503708 or gnl_DSMZ_unitig_0_quiver_consensus_905766_904294.
- ATP [cytosol] + CoA [cytosol] + H+ [extracellular space] + octadecenoate [extracellular space] => PPi [cytosol] + H+ [cytosol] + AMP [cytosol] + Octadecenoyl-CoA [cytosol]. fatty-acid-CoA ligase (octadecenoate transport via vectoral Co-A coupling) (EC 6.2.1.3), encoded by gnl_DSMZ_unitig_0_quiver_consensus_1199479_1197977 or gnl_DSMZ_unitig_0_quiver_consensus_1282971_1281625 or gnl_DSMZ_unitig_0_quiver_consensus_502272_503708 or gnl_DSMZ_unitig_0_quiver_consensus_905766_904294.
- ATP [cytosol] + CoA [cytosol] + H+ [extracellular space] + Hexanoate [extracellular space] => PPi [cytosol] + 2 H+ [cytosol] + AMP [cytosol] + Hexanoyl-CoA [cytosol]. fatty-acid-CoA ligase (hexanoate transport via vectoral Co-A coupling) (EC 6.2.1.3), encoded by gnl_DSMZ_unitig_0_quiver_consensus_1199479_1197977 or gnl_DSMZ_unitig_0_quiver_consensus_1282971_1281625 or gnl_DSMZ_unitig_0_quiver_consensus_502272_503708 or gnl_DSMZ_unitig_0_quiver_consensus_905766_904294.
- ATP [cytosol] + CoA [cytosol] + H+ [extracellular space] + octanoate [extracellular space] => PPi [cytosol] + 2 H+ [cytosol] + AMP [cytosol] + Octanoyl-CoA [cytosol]. fatty-acid-CoA ligase (octanoate transport via vectoral Co-A coupling) (EC 6.2.1.3), encoded by gnl_DSMZ_unitig_0_quiver_consensus_1199479_1197977 or gnl_DSMZ_unitig_0_quiver_consensus_1282971_1281625 or gnl_DSMZ_unitig_0_quiver_consensus_502272_503708 or gnl_DSMZ_unitig_0_quiver_consensus_905766_904294.
- ATP + CoA + octanoate => PPi + H+ + AMP + Octanoyl-CoA in the cytosol. octanoyl-CoA ligase (EC 6.2.1.3), encoded by gnl_DSMZ_unitig_0_quiver_consensus_1199479_1197977 or gnl_DSMZ_unitig_0_quiver_consensus_1282971_1281625 or gnl_DSMZ_unitig_0_quiver_consensus_502272_503708 or gnl_DSMZ_unitig_0_quiver_consensus_905766_904294. MetaNetX MNXR99205.
- ATP + CoA + octadecynoate => PPi + AMP + Octadecynoyl-CoA in the cytosol. fatty-acid--CoA ligase (octadecynoate) (EC 6.2.1.3), encoded by gnl_DSMZ_unitig_0_quiver_consensus_1199479_1197977 or gnl_DSMZ_unitig_0_quiver_consensus_1282971_1281625 or gnl_DSMZ_unitig_0_quiver_consensus_502272_503708 or gnl_DSMZ_unitig_0_quiver_consensus_905766_904294.
- ATP + CoA + ocdca => PPi + H+ + AMP + strcoa in the cytosol. acyl-coenzyme A ligase (EC 6.2.1.3), encoded by gnl_DSMZ_unitig_0_quiver_consensus_1199479_1197977 or gnl_DSMZ_unitig_0_quiver_consensus_1282971_1281625 or gnl_DSMZ_unitig_0_quiver_consensus_502272_503708 or gnl_DSMZ_unitig_0_quiver_consensus_905766_904294. MetaNetX MNXR99164.
- ATP + CoA + ddca => PPi + H+ + AMP + Lauroyl-CoA in the cytosol. acyl-coenzyme A ligase (EC 6.2.1.3), encoded by gnl_DSMZ_unitig_0_quiver_consensus_1199479_1197977 or gnl_DSMZ_unitig_0_quiver_consensus_1282971_1281625 or gnl_DSMZ_unitig_0_quiver_consensus_502272_503708 or gnl_DSMZ_unitig_0_quiver_consensus_905766_904294. MetaNetX MNXR120051.
- ATP + CoA + Decanoate => PPi + H+ + AMP + Decanoyl-CoA in the cytosol. fatty-acid--CoA ligase (decanoate), peroxisomal (EC 6.2.1.3), encoded by gnl_DSMZ_unitig_0_quiver_consensus_1199479_1197977 or gnl_DSMZ_unitig_0_quiver_consensus_1282971_1281625 or gnl_DSMZ_unitig_0_quiver_consensus_502272_503708 or gnl_DSMZ_unitig_0_quiver_consensus_905766_904294. MetaNetX MNXR118203.
- ATP + CoA + Fatty acid (Iso-C16:1) <=> PPi + H+ + AMP + Iso-C16:1 CoA in the cytosol. fatty-acid--CoA ligase (Iso-C16:1) (EC 6.2.1.3), encoded by gnl_DSMZ_unitig_0_quiver_consensus_1199479_1197977 or gnl_DSMZ_unitig_0_quiver_consensus_1282971_1281625 or gnl_DSMZ_unitig_0_quiver_consensus_502272_503708 or gnl_DSMZ_unitig_0_quiver_consensus_905766_904294.
- ATP + CoA + Fatty acid (Anteiso-C17:1) <=> PPi + H+ + AMP + Anteiso-C17:1 CoA in the cytosol. fatty-acid--CoA ligase (anteiso-C17:1) (EC 6.2.1.3), encoded by gnl_DSMZ_unitig_0_quiver_consensus_1199479_1197977 or gnl_DSMZ_unitig_0_quiver_consensus_1282971_1281625 or gnl_DSMZ_unitig_0_quiver_consensus_502272_503708 or gnl_DSMZ_unitig_0_quiver_consensus_905766_904294.
- ATP + CoA + Fatty acid (Iso-C17:1) <=> PPi + H+ + AMP + Iso-C17:1 CoA in the cytosol. fatty-acid--CoA ligase (Iso-C17:1) (EC 6.2.1.3), encoded by gnl_DSMZ_unitig_0_quiver_consensus_1199479_1197977 or gnl_DSMZ_unitig_0_quiver_consensus_1282971_1281625 or gnl_DSMZ_unitig_0_quiver_consensus_502272_503708 or gnl_DSMZ_unitig_0_quiver_consensus_905766_904294.
- ATP + CoA + fa1 => PPi + AMP + Iso-C14:0 CoA in the cytosol. fatty-acid--CoA ligase (Iso-C14:0) (EC 6.2.1.3), encoded by gnl_DSMZ_unitig_0_quiver_consensus_1199479_1197977 or gnl_DSMZ_unitig_0_quiver_consensus_1282971_1281625 or gnl_DSMZ_unitig_0_quiver_consensus_502272_503708 or gnl_DSMZ_unitig_0_quiver_consensus_905766_904294.
- ATP + CoA + fa4 => PPi + AMP + Anteiso-C15:0 CoA in the cytosol. fatty-acid--CoA ligase (anteiso-C15:0) (EC 6.2.1.3), encoded by gnl_DSMZ_unitig_0_quiver_consensus_1199479_1197977 or gnl_DSMZ_unitig_0_quiver_consensus_1282971_1281625 or gnl_DSMZ_unitig_0_quiver_consensus_502272_503708 or gnl_DSMZ_unitig_0_quiver_consensus_905766_904294.
- ATP + CoA + fa3 => PPi + AMP + Iso-C15:0 CoA in the cytosol. fatty-acid--CoA ligase (Iso-C15:0) (EC 6.2.1.3), encoded by gnl_DSMZ_unitig_0_quiver_consensus_1199479_1197977 or gnl_DSMZ_unitig_0_quiver_consensus_1282971_1281625 or gnl_DSMZ_unitig_0_quiver_consensus_502272_503708 or gnl_DSMZ_unitig_0_quiver_consensus_905766_904294.
- ATP + CoA + fa6 => PPi + AMP + Iso-C16:0 CoA in the cytosol. fatty-acid--CoA ligase (Iso-C16:0) (EC 6.2.1.3), encoded by gnl_DSMZ_unitig_0_quiver_consensus_1199479_1197977 or gnl_DSMZ_unitig_0_quiver_consensus_1282971_1281625 or gnl_DSMZ_unitig_0_quiver_consensus_502272_503708 or gnl_DSMZ_unitig_0_quiver_consensus_905766_904294.
- ATP + CoA + fa11 => PPi + AMP + Iso-C17:0 CoA in the cytosol. fatty-acid--CoA ligase (Iso-C17:0) (EC 6.2.1.3), encoded by gnl_DSMZ_unitig_0_quiver_consensus_1199479_1197977 or gnl_DSMZ_unitig_0_quiver_consensus_1282971_1281625 or gnl_DSMZ_unitig_0_quiver_consensus_502272_503708 or gnl_DSMZ_unitig_0_quiver_consensus_905766_904294.
- ATP + CoA + Oleate => PPi + H+ + AMP + cis-octadec-9-enoyl-coa in the cytosol. acyl coa transferase (c18:1(c9)) (EC 6.2.1.3), encoded by gnl_DSMZ_unitig_0_quiver_consensus_1199479_1197977 or gnl_DSMZ_unitig_0_quiver_consensus_1282971_1281625 or gnl_DSMZ_unitig_0_quiver_consensus_502272_503708 or gnl_DSMZ_unitig_0_quiver_consensus_905766_904294. MetaNetX MNXR122919.